Valine, leucine and isoleucine degradation in an organism or community that the file does not name
Subsystem of Shewanella_sp_NWS_MAG_00001_testmultiplegenomes (TheMEMOLab/SalmonMicrobialGenomeAtlas_SMGA), a genome-scale metabolic model of an organism or community that the file does not name. It holds 17 reactions and 14 genes.
The model file names no subsystems; reactions are grouped by the subsystem or pathway that their identifiers have in BiGG, VMH, KEGG or MetaCyc, so a group may be only a fragment of its pathway.

1. acetyl CoA propanoyl CoA 2 C acetyltransferase, EC 2.3.1.16, 2.3.1.9
   Acetyl-CoA + Propanoyl-CoA <-> CoA + 2-Methyl-3-acetoacetyl-CoA  (cytosol)
   Genes: Shewanella_sp._NWS_MAG_00001__testmultiplegenomes.RAST.CDS.1021 or Shewanella_sp._NWS_MAG_00001__testmultiplegenomes.RAST.CDS.2367

2. 2S 3S 3 hydroxy 2 methylbutanoyl CoA NAD plus oxidoreductase, EC 1.1.1.178, 1.1.1.35
   NAD+ + (S)-3-Hydroxy-2-methylbutyryl-CoA <-> H+ + NADH + 2-Methyl-3-acetoacetyl-CoA  (cytosol)
   Genes: Shewanella_sp._NWS_MAG_00001__testmultiplegenomes.RAST.CDS.1020 or Shewanella_sp._NWS_MAG_00001__testmultiplegenomes.RAST.CDS.2366

3. L leucine NAD plus oxidoreductase deaminating, EC 1.4.1.9
   H2O + NAD+ + L-Leucine <-> H+ + Ammonium + NADH + 4-Methyl-2-oxopentanoate  (cytosol)
   Genes: Shewanella_sp._NWS_MAG_00001__testmultiplegenomes.RAST.CDS.1994

4. L Leucine 2 oxoglutarate aminotransferase, EC 2.6.1.42, 2.6.1.6, 2.6.1.67
   2-Oxoglutarate + L-Leucine <-> L-Glutamate + 4-Methyl-2-oxopentanoate  (cytosol)
   Genes: Shewanella_sp._NWS_MAG_00001__testmultiplegenomes.RAST.CDS.1126

5. R07601, EC 1.2.4.4
   H+ + Thiamine diphosphate + 4-Methyl-2-oxopentanoate -> CO2 + 3-Methyl-1-hydroxybutyl-TPP  (cytosol)
   Genes: Shewanella_sp._NWS_MAG_00001__testmultiplegenomes.RAST.CDS.2850

6. L Valine 2 oxoglutarate aminotransferase, EC 2.6.1.42, 2.6.1.6
   2-Oxoglutarate + L-Valine <-> L-Glutamate + 3-Methyl-2-oxobutanoate  (cytosol)
   Genes: Shewanella_sp._NWS_MAG_00001__testmultiplegenomes.RAST.CDS.1126

7. L Valine NAD plus oxidoreductasedeaminating, EC 1.4.1.-, 1.4.1.23, 1.4.1.9
   H2O + NAD+ + L-Valine <-> H+ + Ammonium + NADH + 3-Methyl-2-oxobutanoate  (cytosol)
   Genes: Shewanella_sp._NWS_MAG_00001__testmultiplegenomes.RAST.CDS.1994

8. R07599, EC 1.2.4.4
   H+ + Thiamine diphosphate + 3-Methyl-2-oxobutanoate -> CO2 + 2m1hptpp  (cytosol)
   Genes: Shewanella_sp._NWS_MAG_00001__testmultiplegenomes.RAST.CDS.2850

9. R07600, EC 1.2.4.4
   Lipoamide + 2m1hptpp <-> Thiamine diphosphate + S-(2-Methylpropanoyl)-dihydrolipoamide  (cytosol)
   Genes: Shewanella_sp._NWS_MAG_00001__testmultiplegenomes.RAST.CDS.2850

10. R07603, EC 1.2.4.4
   H+ + Thiamine diphosphate + (S)-3-Methyl-2-oxopentanoate -> CO2 + 2m1hbtpp  (cytosol)
   Genes: Shewanella_sp._NWS_MAG_00001__testmultiplegenomes.RAST.CDS.2850

11. L Isoleucine 2 oxoglutarate aminotransferase, EC 2.6.1.42
   2-Oxoglutarate + L-Isoleucine <-> L-Glutamate + (S)-3-Methyl-2-oxopentanoate  (cytosol)
   Genes: Shewanella_sp._NWS_MAG_00001__testmultiplegenomes.RAST.CDS.1126

12. S 3 Hydroxy 3 methylglutaryl CoA hydro lyase trans 3 methylglutaconyl CoA forming, EC 4.2.1.18
   Hydroxymethylglutaryl CoA <-> H2O + 3-Methylglutaconyl-CoA  (cytosol)
   Genes: Shewanella_sp._NWS_MAG_00001__testmultiplegenomes.RAST.CDS.2692

13. 3 methylbutanoyl CoA acceptor 2 3 oxidoreductase, EC 1.3.8.4, 1.3.99.10, 1.3.99.3
   FADH2 + 3-Methylbut-2-enoyl-CoA -> H+ + FAD + Isovaleryl-CoA  (cytosol)
   Genes: Shewanella_sp._NWS_MAG_00001__testmultiplegenomes.RAST.CDS.790

14. 3 Methylcrotonoyl CoA carbon dioxide ligase ADP forming, EC 6.4.1.4
   ATP + Bicarbonate + 3-Methylbut-2-enoyl-CoA -> H+ + ADP + Phosphate + 3-Methylglutaconyl-CoA  (cytosol)
   Genes: Shewanella_sp._NWS_MAG_00001__testmultiplegenomes.RAST.CDS.2691 or (Shewanella_sp._NWS_MAG_00001__testmultiplegenomes.RAST.CDS.2693 or Shewanella_sp._NWS_MAG_00001__testmultiplegenomes.RAST.CDS.791)

15. 2S 3S 3 Hydroxy 2 methylbutanoyl CoA hydro liase, EC 4.2.1.17
   (S)-3-Hydroxy-2-methylbutyryl-CoA <-> H2O + Trans-2-Methylbut-2-enoyl-CoA  (cytosol)
   Genes: Shewanella_sp._NWS_MAG_00001__testmultiplegenomes.RAST.CDS.3305 or Shewanella_sp._NWS_MAG_00001__testmultiplegenomes.RAST.CDS.2366 or Shewanella_sp._NWS_MAG_00001__testmultiplegenomes.RAST.CDS.1020

16. S 3 Hydroxyisobutyryl CoA hydro lyase, EC 4.2.1.17
   H2O + 2-Methylprop-2-enoyl-CoA <-> (S)-3-Hydroxyisobutyryl-CoA  (cytosol)
   Genes: Shewanella_sp._NWS_MAG_00001__testmultiplegenomes.RAST.CDS.1020 or Shewanella_sp._NWS_MAG_00001__testmultiplegenomes.RAST.CDS.2366 or Shewanella_sp._NWS_MAG_00001__testmultiplegenomes.RAST.CDS.3305

17. S 3 Hydroxyisobutyryl CoA hydrolase, EC 3.1.2.4
   H2O + (S)-3-Hydroxyisobutyryl-CoA -> H+ + CoA + 3-Hydroxy-2-methylpropanoate  (cytosol)
   Genes: Shewanella_sp._NWS_MAG_00001__testmultiplegenomes.RAST.CDS.3048

Genes: Shewanella_sp._NWS_MAG_00001__testmultiplegenomes.RAST.CDS.1021, Shewanella_sp._NWS_MAG_00001__testmultiplegenomes.RAST.CDS.2367, Shewanella_sp._NWS_MAG_00001__testmultiplegenomes.RAST.CDS.1994, Shewanella_sp._NWS_MAG_00001__testmultiplegenomes.RAST.CDS.1126, Shewanella_sp._NWS_MAG_00001__testmultiplegenomes.RAST.CDS.2692, Shewanella_sp._NWS_MAG_00001__testmultiplegenomes.RAST.CDS.790, Shewanella_sp._NWS_MAG_00001__testmultiplegenomes.RAST.CDS.2691, Shewanella_sp._NWS_MAG_00001__testmultiplegenomes.RAST.CDS.2693, Shewanella_sp._NWS_MAG_00001__testmultiplegenomes.RAST.CDS.791, Shewanella_sp._NWS_MAG_00001__testmultiplegenomes.RAST.CDS.1020, Shewanella_sp._NWS_MAG_00001__testmultiplegenomes.RAST.CDS.2366, Shewanella_sp._NWS_MAG_00001__testmultiplegenomes.RAST.CDS.3305, Shewanella_sp._NWS_MAG_00001__testmultiplegenomes.RAST.CDS.3048, Shewanella_sp._NWS_MAG_00001__testmultiplegenomes.RAST.CDS.2850